One subsystem of AGORA2 Escherichia coli 174900, a genome-scale metabolic model of Escherichia coli 174900, version 2.01: 23 reactions and 20 genes.

1. Carbamoyl-Phosphate Synthase (Glutamine-Hydrolysing), EC 6.3.5.5
   2 ATP + L-glutamine + H2O + Bicarbonate -> 2 ADP + Carbamoyl phosphate + L-glutamate + 2 H+ + phosphate  (cytosol)
   Genes: 1116003.3.284_4.peg or 1116003.3.285_1.peg

2. aspartate carbamoyltransferase, EC 2.1.3.2
   L-aspartate + Carbamoyl phosphate -> N-Carbamoyl-L-aspartate + H+ + phosphate  (cytosol)
   Genes: 1116003.3.4735_5.peg

3. Dihydroorotase, EC 3.5.2.3
   (S)-dihydroorotate + H2O <-> N-Carbamoyl-L-aspartate + H+  (cytosol)
   Genes: 1116003.3.1380_6.peg

4. CTP Synthase (Glutamine), EC 6.3.4.2
   ATP + L-glutamine + H2O + UTP -> ADP + CTP + L-glutamate + 2 H+ + phosphate  (cytosol)
   Genes: 1116003.3.3176_19.peg

5. dihydoorotic acid dehydrogenase (quinone8), EC 1.3.5.2
   (S)-dihydroorotate + Ubiquinone-8 -> Orotate + Ubiquinol-8  (cytosol)
   Genes: 1116003.3.1222_12.peg

6. Orotidine-5-phosphate pyrophosphate phosphoribosyltransferase, EC 2.4.2.10
   Orotate + 5-Phospho-alpha-D-ribose 1-diphosphate -> Orotidine 5-phosphate + Diphosphate  (cytosol)
   Genes: 1116003.3.4088_13.peg

7. Orotidine-5-Phosphate Decarboxylase, EC 4.1.1.23
   H+ + Orotidine 5-phosphate -> CO2 + UMP  (cytosol)
   Genes: 1116003.3.1650_14.peg

8. dihydroorotic acid (menaquinone-8), EC 1.3.5.2
   (S)-dihydroorotate + Menaquinone 8 -> Menaquinol 8 + Orotate  (cytosol)
   Genes: 1116003.3.1222_12.peg

9. Uridine Kinase (ATP:Uridine), EC 2.7.1.213, 2.7.1.48
   ATP + Uridine -> ADP + H+ + UMP  (cytosol)
   Genes: EC174900_RS12580 or WP_001295424.1 or (WP_000808376.1 or EC174900_RS16440)

10. cytidine kinase (dCTP:Cytidine), EC 2.7.1.48
   Cytidine + dCTP -> CMP + dCDP + H+  (cytosol)
   Genes: EC174900_RS12580 or (EC174900_RS16440 or WP_000808376.1)

11. cytidine kinase (dUTP:Cytidine), EC 2.7.1.48
   Cytidine + dUTP -> CMP + dUDP + H+  (cytosol)
   Genes: EC174900_RS12580 or (EC174900_RS16440 or WP_000808376.1)

12. cytidine kinase (dATP:Cytidine), EC 2.7.1.48
   Cytidine + dATP -> CMP + dADP + H+  (cytosol)
   Genes: EC174900_RS12580 or (EC174900_RS16440 or WP_000808376.1)

13. cytidine kinase (dGTP:Cytidine), EC 2.7.1.48
   Cytidine + dGTP -> CMP + dGDP + H+  (cytosol)
   Genes: EC174900_RS12580 or (WP_000808376.1 or EC174900_RS16440)

14. cytidine kinase (dTTP:Cytidine), EC 2.7.1.48
   Cytidine + dTTP -> CMP + dTDP + H+  (cytosol)
   Genes: EC174900_RS12580 or (EC174900_RS16440 or WP_000808376.1)

15. uridine kinase (GTP:Uridine), EC 2.7.1.48
   GTP + Uridine -> GDP + H+ + UMP  (cytosol)
   Genes: EC174900_RS12580 or WP_001295424.1 or (WP_000808376.1 or EC174900_RS16440)

16. uridine kinase (ITP:Uridine), EC 2.7.1.48
   ITP(3-) + Uridine -> H+ + IDP(3-) + UMP  (cytosol)
   Genes: EC174900_RS12580 or WP_001295424.1 or (EC174900_RS16440 or WP_000808376.1)

17. uridine kinase (UTP:Uridine), EC 2.7.1.48
   Uridine + UTP -> H+ + UDP + UMP  (cytosol)
   Genes: EC174900_RS12580 or (WP_000808376.1 or EC174900_RS16440)

18. uridine kinase (dCTP:Uridine), EC 2.7.1.48
   dCTP + Uridine -> dCDP + H+ + UMP  (cytosol)
   Genes: EC174900_RS12580 or (WP_000808376.1 or EC174900_RS16440)

19. uridine kinase (dUTP:Uridine), EC 2.7.1.48
   dUTP + Uridine -> dUDP + H+ + UMP  (cytosol)
   Genes: EC174900_RS12580 or (WP_000808376.1 or EC174900_RS16440)

20. uridine kinase (dATP:Uridine), EC 2.7.1.48
   dATP + Uridine -> dADP + H+ + UMP  (cytosol)
   Genes: EC174900_RS12580 or (WP_000808376.1 or EC174900_RS16440)

21. uridine kinase (dGTP:Uridine), EC 2.7.1.48
   dGTP + Uridine -> dGDP + H+ + UMP  (cytosol)
   Genes: EC174900_RS12580 or (WP_000808376.1 or EC174900_RS16440)

22. uridine kinase (dTTP:Uridine), EC 2.7.1.48
   dTTP + Uridine -> dTDP + H+ + UMP  (cytosol)
   Genes: EC174900_RS12580 or (EC174900_RS16440 or WP_000808376.1)

23. yUMP synthetase, EC 4.2.1.70
   alpha-D-Ribose 5-phosphate + uracil <-> H2O + Pseudouridine 5-phosphate  (cytosol)
   Genes: (EC174900_RS18545 and EC174900_RS13825) or (EC174900_RS13190 and EC174900_RS07445 and EC174900_RS15480 and EC174900_RS07195 and EC174900_RS08385 and EC174900_RS01615)

Genes: 1116003.3.4735_5.peg, 1116003.3.284_4.peg, 1116003.3.285_1.peg, 1116003.3.3176_19.peg, 1116003.3.1222_12.peg, 1116003.3.1380_6.peg, 1116003.3.1650_14.peg, 1116003.3.4088_13.peg, EC174900_RS12580, WP_001295424.1, WP_000808376.1, EC174900_RS16440, EC174900_RS18545, EC174900_RS13825, EC174900_RS13190, EC174900_RS07445, EC174900_RS15480, EC174900_RS07195, EC174900_RS08385, EC174900_RS01615

Subsystem: Pyrimidine synthesis